AGORA2 Escherichia coli MP021566 1: Transport, periplasmatic (part 2 of 6)
Organism: Escherichia coli MP021566 1
1153 reactions.

179. L-alanyl-L-glutamine diffusion extracellular to periplasm (ALAGLNtex)
   L-alanyl-L-glutamine [extracellular space] <=> L-alanyl-L-glutamine [periplasm]

180. L-alanyl-L-glutamine transport via ABC system, periplasmatic (ALAGLNabcpp)
   L-alanyl-L-glutamine [periplasm] + ATP [cytosol] + H2O [cytosol] => ADP [cytosol] + L-alanyl-L-glutamine [cytosol] + H+ [cytosol] + phosphate [cytosol]

181. L-alanyl-L-glutamate diffusion extracellular to periplasm (ALAGLUtex)
   L-alanyl-L-glutamate [extracellular space] <=> L-alanyl-L-glutamate [periplasm]

182. L-alanyl-L-glutamate transport via ABC system, periplasmatic (ALAGLUabcpp)
   L-alanyl-L-glutamate [periplasm] + ATP [cytosol] + H2O [cytosol] => ADP [cytosol] + L-alanyl-L-glutamate [cytosol] + H+ [cytosol] + phosphate [cytosol]

183. L-alanylglycine diffusion extracellular to periplasm (ALAGLYtex)
   L-alanylglycine [extracellular space] <=> L-alanylglycine [periplasm]

184. L-alanylglycine transport via ABC system, periplasmatic (ALAGLYabcpp)
   L-alanylglycine [periplasm] + ATP [cytosol] + H2O [cytosol] => ADP [cytosol] + L-alanylglycine [cytosol] + H+ [cytosol] + phosphate [cytosol]

185. L-alanyl-L-histidine diffusion extracellular to periplasm (ALAHIStex)
   L-alanyl-L-histidine [extracellular space] <=> L-alanyl-L-histidine [periplasm]

186. L-alanyl-L-histidine transport via ABC system, periplasmatic (ALAHISabcpp)
   L-alanyl-L-histidine [periplasm] + ATP [cytosol] + H2O [cytosol] => ADP [cytosol] + L-alanyl-L-histidine [cytosol] + H+ [cytosol] + phosphate [cytosol]

187. L-alanyl-L-leucine diffusion extracellular to periplasm (ALALEUtex)
   L-alanyl-L-leucine [extracellular space] <=> L-alanyl-L-leucine [periplasm]

188. L-alanyl-L-leucine transport via ABC system, periplasmatic (ALALEUabcpp)
   L-alanyl-L-leucine [periplasm] + ATP [cytosol] + H2O [cytosol] => ADP [cytosol] + L-alanyl-L-leucine [cytosol] + H+ [cytosol] + phosphate [cytosol]

189. L-alanyl-L-threonine diffusion extracellular to periplasm (ALATHRtex)
   L-alanyl-L-threonine [extracellular space] <=> L-alanyl-L-threonine [periplasm]

190. L-alanyl-L-threonine transport via ABC system, periplasmatic (ALATHRabcpp)
   L-alanyl-L-threonine [periplasm] + ATP [cytosol] + H2O [cytosol] => ADP [cytosol] + L-alanyl-L-threonine [cytosol] + H+ [cytosol] + phosphate [cytosol]

191. D-alanine diffusion extracellular to periplasm (ALA_Dtex)
   D-alanine [extracellular space] <=> D-alanine [periplasm]

192. D-Alanine Transport via Proton Symport, periplasmatic (DALAt2rpp)
   D-alanine [periplasm] + H+ [periplasm] <=> D-alanine [cytosol] + H+ [cytosol]

193. L-alanine diffusion extracellular to periplasm (ALA_Ltex)
   L-alanine [extracellular space] <=> L-alanine [periplasm]

194. Transport of Alanine via Pat4, periplasmatic (ALAPAT4tepp)
   L-alanine [periplasm] <=> L-alanine [cytosol]

195. L-alanine transport in via proton symport, periplasmatic (ALAt2pp)
   L-alanine [periplasm] + H+ [periplasm] => L-alanine [cytosol] + H+ [cytosol]

196. Allantoin diffusion extracellular to periplasm (ALLTNtex)
   Allantoin [extracellular space] <=> Allantoin [periplasm]

197. Allatoin transport in via proton symport, periplasmatic (ALLTNt2rpp)
   Allantoin [periplasm] + H+ [periplasm] <=> Allantoin [cytosol] + H+ [cytosol]

198. 4-Hydroxyalprazolam Glucuronide diffusion extracellular to periplasm (ALPZ_4OH_GLCtex)
   4-Hydroxyalprazolam Glucuronide [extracellular space] <=> 4-Hydroxyalprazolam Glucuronide [periplasm]

199. Glucuronate transport in via proton symport 4-Hydroxyalprazolam Glucuronide, periplasmatic (ALPZ_4OH_GLCt2pp)
   4-Hydroxyalprazolam Glucuronide [periplasm] + H+ [periplasm] => 4-Hydroxyalprazolam Glucuronide [cytosol] + H+ [cytosol]

200. beta-glucuronidase reaction product export 4-Hydroxyalprazolam, periplasmatic (ALPZ_4OHtepp)
   4-Hydroxyalprazolam [cytosol] => 4-Hydroxyalprazolam [periplasm]

201. 4-Hydroxyalprazolam diffusion extracellular to periplasm (ALPZ_4OHtex)
   4-Hydroxyalprazolam [extracellular space] <=> 4-Hydroxyalprazolam [periplasm]

202. Alpha-Hydroxyalprazolam Glucuronide diffusion extracellular to periplasm (ALPZ_AOH_GLCtex)
   Alpha-Hydroxyalprazolam Glucuronide [extracellular space] <=> Alpha-Hydroxyalprazolam Glucuronide [periplasm]

203. Glucuronate transport in via proton symport Alpha-Hydroxyalprazolam Glucuronide, periplasmatic (ALPZ_AOH_GLCt2pp)
   Alpha-Hydroxyalprazolam Glucuronide [periplasm] + H+ [periplasm] => Alpha-Hydroxyalprazolam Glucuronide [cytosol] + H+ [cytosol]

204. beta-glucuronidase reaction product export Alpha-Hydroxyalprazolam, periplasmatic (ALPZ_AOHtepp)
   Alpha-Hydroxyalprazolam [cytosol] => Alpha-Hydroxyalprazolam [periplasm]

205. Alpha-Hydroxyalprazolam diffusion extracellular to periplasm (ALPZ_AOHtex)
   Alpha-Hydroxyalprazolam [extracellular space] <=> Alpha-Hydroxyalprazolam [periplasm]

206. Desmethylalfentanil Glucuronide (AM14 Glucuronide) diffusion extracellular to periplasm (AM14_GLCtex)
   Desmethylalfentanil Glucuronide (AM14 Glucuronide) [extracellular space] <=> Desmethylalfentanil Glucuronide (AM14 Glucuronide) [periplasm]

207. Glucuronate transport in via proton symport Desmethylalfentanil Glucuronide (AM14 Glucuronide), periplasmatic (AM14_GLCt2pp)
   Desmethylalfentanil Glucuronide (AM14 Glucuronide) [periplasm] + H+ [periplasm] => Desmethylalfentanil Glucuronide (AM14 Glucuronide) [cytosol] + H+ [cytosol]

208. beta-glucuronidase reaction product export Desmethylalfentanil (AM14), periplasmatic (AM14tepp)
   Desmethylalfentanil (AM14) [cytosol] => Desmethylalfentanil (AM14) [periplasm]

209. Desmethylalfentanil (AM14) diffusion extracellular to periplasm (AM14tex)
   Desmethylalfentanil (AM14) [extracellular space] <=> Desmethylalfentanil (AM14) [periplasm]

210. beta-glucuronidase reaction product export AM1c (cyclosporine), periplasmatic (AM1CCStepp)
   AM1c (cyclosporine) [cytosol] => AM1c (cyclosporine) [periplasm]

211. AM1c (cyclosporine) diffusion extracellular to periplasm (AM1CCStex)
   AM1c (cyclosporine) [extracellular space] <=> AM1c (cyclosporine) [periplasm]

212. AM1c-glucuronide (cyclosporine) diffusion extracellular to periplasm (AM1CGLCtex)
   AM1c-glucuronide (cyclosporine) [extracellular space] <=> AM1c-glucuronide (cyclosporine) [periplasm]

213. Glucuronate transport in via proton symport AM1c-glucuronide (cyclosporine), periplasmatic (AM1CGLCt2pp)
   AM1c-glucuronide (cyclosporine) [periplasm] + H+ [periplasm] => AM1c-glucuronide (cyclosporine) [cytosol] + H+ [cytosol]

214. N-(4-Hydroxyphenyl)Propanamide Glucuronide (AM5 Glucuronide) diffusion extracellular to periplasm (AM5_GLCtex)
   N-(4-Hydroxyphenyl)Propanamide Glucuronide (AM5 Glucuronide) [extracellular space] <=> N-(4-Hydroxyphenyl)Propanamide Glucuronide (AM5 Glucuronide) [periplasm]

215. Glucuronate transport in via proton symport N-(4-Hydroxyphenyl)Propanamide Glucuronide (AM5 Glucuronide), periplasmatic (AM5_GLCt2pp)
   N-(4-Hydroxyphenyl)Propanamide Glucuronide (AM5 Glucuronide) [periplasm] + H+ [periplasm] => N-(4-Hydroxyphenyl)Propanamide Glucuronide (AM5 Glucuronide) [cytosol] + H+ [cytosol]

216. beta-glucuronidase reaction product export N-(4-Hydroxyphenyl)Propanamide (AM5), periplasmatic (AM5tepp)
   N-(4-Hydroxyphenyl)Propanamide (AM5) [cytosol] => N-(4-Hydroxyphenyl)Propanamide (AM5) [periplasm]

217. N-(4-Hydroxyphenyl)Propanamide (AM5) diffusion extracellular to periplasm (AM5tex)
   N-(4-Hydroxyphenyl)Propanamide (AM5) [extracellular space] <=> N-(4-Hydroxyphenyl)Propanamide (AM5) [periplasm]

218. Desmethylnoralfentanil Glucuronide (AM6 Glucuronide) diffusion extracellular to periplasm (AM6_GLCtex)
   Desmethylnoralfentanil Glucuronide (AM6 Glucuronide) [extracellular space] <=> Desmethylnoralfentanil Glucuronide (AM6 Glucuronide) [periplasm]

219. Glucuronate transport in via proton symport Desmethylnoralfentanil Glucuronide (AM6 Glucuronide), periplasmatic (AM6_GLCt2pp)
   Desmethylnoralfentanil Glucuronide (AM6 Glucuronide) [periplasm] + H+ [periplasm] => Desmethylnoralfentanil Glucuronide (AM6 Glucuronide) [cytosol] + H+ [cytosol]

220. beta-glucuronidase reaction product export Desmethylnoralfentanil (AM6), periplasmatic (AM6tepp)
   Desmethylnoralfentanil (AM6) [cytosol] => Desmethylnoralfentanil (AM6) [periplasm]

221. Desmethylnoralfentanil (AM6) diffusion extracellular to periplasm (AM6tex)
   Desmethylnoralfentanil (AM6) [extracellular space] <=> Desmethylnoralfentanil (AM6) [periplasm]

222. Carboxylamiodarone Glucuronide (M19) diffusion extracellular to periplasm (AMIO_C_GLCtex)
   Carboxylamiodarone Glucuronide (M19) [extracellular space] <=> Carboxylamiodarone Glucuronide (M19) [periplasm]

223. Glucuronate transport in via proton symport Carboxylamiodarone Glucuronide (M19), periplasmatic (AMIO_C_GLCt2pp)
   Carboxylamiodarone Glucuronide (M19) [periplasm] + H+ [periplasm] => Carboxylamiodarone Glucuronide (M19) [cytosol] + H+ [cytosol]

224. beta-glucuronidase reaction product export Carboxylamiodarone (M12), periplasmatic (AMIO_Ctepp)
   Carboxylamiodarone (M12) [cytosol] => Carboxylamiodarone (M12) [periplasm]

225. Carboxylamiodarone (M12) diffusion extracellular to periplasm (AMIO_Ctex)
   Carboxylamiodarone (M12) [extracellular space] <=> Carboxylamiodarone (M12) [periplasm]

226. Amiodarone Glucuronide (M16) diffusion extracellular to periplasm (AMIO_GLCtex)
   Amiodarone Glucuronide (M16) [extracellular space] <=> Amiodarone Glucuronide (M16) [periplasm]

227. Glucuronate transport in via proton symport Amiodarone Glucuronide (M16), periplasmatic (AMIO_GLCt2pp)
   Amiodarone Glucuronide (M16) [periplasm] + H+ [periplasm] => Amiodarone Glucuronide (M16) [cytosol] + H+ [cytosol]

228. beta-glucuronidase reaction product export Amiodarone, periplasmatic (AMIOtepp)
   Amiodarone [cytosol] => Amiodarone [periplasm]

229. Amiodarone diffusion extracellular to periplasm (AMIOtex)
   Amiodarone [extracellular space] <=> Amiodarone [periplasm]

230. Amantadine M6 Glucuronide diffusion extracellular to periplasm (AMNTD_M6_GLCtex)
   Amantadine M6 Glucuronide [extracellular space] <=> Amantadine M6 Glucuronide [periplasm]

231. Glucuronate transport in via proton symport Amantadine M6 Glucuronide, periplasmatic (AMNTD_M6_GLCt2pp)
   Amantadine M6 Glucuronide [periplasm] + H+ [periplasm] => Amantadine M6 Glucuronide [cytosol] + H+ [cytosol]

232. beta-glucuronidase reaction product export Oxidation Product Of M3 M6, periplasmatic (AMNTD_M6tepp)
   Oxidation Product Of M3 M6 [cytosol] => Oxidation Product Of M3 M6 [periplasm]

233. Oxidation Product Of M3 M6 diffusion extracellular to periplasm (AMNTD_M6tex)
   Oxidation Product Of M3 M6 [extracellular space] <=> Oxidation Product Of M3 M6 [periplasm]

234. 4-Aminobenzoylglycine Glucuronide diffusion extracellular to periplasm (AMN_B_GLY_GLCtex)
   4-Aminobenzoylglycine Glucuronide [extracellular space] <=> 4-Aminobenzoylglycine Glucuronide [periplasm]

235. Glucuronate transport in via proton symport 4-Aminobenzoylglycine Glucuronide, periplasmatic (AMN_B_GLY_GLCt2pp)
   4-Aminobenzoylglycine Glucuronide [periplasm] + H+ [periplasm] => 4-Aminobenzoylglycine Glucuronide [cytosol] + H+ [cytosol]

236. beta-glucuronidase reaction product export 4-Aminobenzoylglycine, periplasmatic (AMN_B_GLYtepp)
   4-Aminobenzoylglycine [cytosol] => 4-Aminobenzoylglycine [periplasm]

237. 4-Aminobenzoylglycine diffusion extracellular to periplasm (AMN_B_GLYtex)
   4-Aminobenzoylglycine [extracellular space] <=> 4-Aminobenzoylglycine [periplasm]

238. 7-Amino Nitrozepam diffusion extracellular to periplasm (ANZPtex)
   7-Amino Nitrozepam [extracellular space] <=> 7-Amino Nitrozepam [periplasm]

239. L-arabinose diffusion extracellular to periplasm (ARAB_Ltex)
   L-arabinose [extracellular space] <=> L-arabinose [periplasm]

240. L-arabinose transport via ABC system, periplasmatic (ARBabcpp), EC 3.6.3.17
   L-arabinose [periplasm] + ATP [cytosol] + H2O [cytosol] => ADP [cytosol] + L-arabinose [cytosol] + H+ [cytosol] + phosphate [cytosol]

241. L-arabinose transport via proton symport, periplasmatic (ARBt2rpp)
   L-arabinose [periplasm] + H+ [periplasm] <=> L-arabinose [cytosol] + H+ [cytosol]

242. Arbutin diffusion extracellular to periplasm (ARBTtex)
   Arbutin [extracellular space] <=> Arbutin [periplasm]

243. arbutin transport via PEP:Pyr PTS, periplasmatic (ARBTptspp)
   Arbutin [periplasm] + Phosphoenolpyruvate [cytosol] => Arbutin 6-phosphate [cytosol] + Pyruvate [cytosol]

244. L-arginine diffusion extracellular to periplasm (ARG_Ltex)
   L-arginine [extracellular space] <=> L-arginine [periplasm]

245. Y+Lat2 Utilized Transport, periplasmatic (r1667pp)
   L-arginine [periplasm] + Ornithine [cytosol] <=> L-arginine [cytosol] + Ornithine [periplasm]

246. ornithine transport via ABC system, periplasmatic (ORNabcpp), EC 3.6.3.21
   ATP [cytosol] + H2O [cytosol] + Ornithine [periplasm] => ADP [cytosol] + H+ [cytosol] + Ornithine [cytosol] + phosphate [cytosol]

247. putrescine/ornithine antiporter, periplasmatic (PTRCORNt7pp)
   Ornithine [cytosol] + Putrescine [periplasm] <=> Ornithine [periplasm] + Putrescine [cytosol]

248. Ornithine diffusion extracellular to periplasm (ORNtex)
   Ornithine [extracellular space] <=> Ornithine [periplasm]

249. putrescine excretion (cytosol to extracellular), periplasmatic (PTRCtex2pp)
   Putrescine [cytosol] => Putrescine [periplasm]

250. Putrescine-ABC transport, periplasmatic (PTRCabcpp), EC 3.6.3.31
   ATP [cytosol] + H2O [cytosol] + Putrescine [periplasm] => ADP [cytosol] + H+ [cytosol] + phosphate [cytosol] + Putrescine [cytosol]

251. putrescine transport in via proton symport, periplasmatic (PTRCt2pp)
   H+ [periplasm] + Putrescine [periplasm] => H+ [cytosol] + Putrescine [cytosol]

252. Putrescine diffusion extracellular to periplasm (PTRCtex)
   Putrescine [extracellular space] <=> Putrescine [periplasm]

253. L-asparagine diffusion extracellular to periplasm (ASN_Ltex)
   L-asparagine [extracellular space] <=> L-asparagine [periplasm]

254. L-asparagine reversible transport via proton symport, periplasmatic (ASNt2rpp)
   L-asparagine [periplasm] + H+ [periplasm] <=> L-asparagine [cytosol] + H+ [cytosol]

255. arsenite diffusion extracellular to periplasm (ASO3tex)
   arsenite [extracellular space] <=> arsenite [periplasm]

256. arsenite transport via diffusion, periplasmatic (ASO3tpp)
   arsenite [periplasm] <=> arsenite [cytosol]

257. arsenate diffusion extracellular to periplasm (ASO4tex)
   arsenate [extracellular space] <=> arsenate [periplasm]

258. Arsenate transport via permease, periplasmatic (ASO4tpp)
   arsenate [periplasm] <=> arsenate [cytosol]

259. L-aspartate diffusion extracellular to periplasm (ASP_Ltex)
   L-aspartate [extracellular space] <=> L-aspartate [periplasm]

260. L-aspartate transport via ABC system, periplasmatic (ASPabcpp), EC 3.6.3.21
   L-aspartate [periplasm] + ATP [cytosol] + H2O [cytosol] => ADP [cytosol] + L-aspartate [cytosol] + H+ [cytosol] + phosphate [cytosol]

261. Aspartate transport via proton symport (2 H) irreversible, periplasmatic (ASPt2_2ipp)
   L-aspartate [periplasm] + 2 H+ [periplasm] => L-aspartate [cytosol] + 2 H+ [cytosol]

262. L-asparate transport via proton symport (3 H), periplasmatic (ASPt2_3pp)
   L-aspartate [periplasm] + 3 H+ [periplasm] => L-aspartate [cytosol] + 3 H+ [cytosol]

263. beta-glucuronidase reaction product export atorvastatin-acid, periplasmatic (ATVACIDtepp)
   atorvastatin-acid [cytosol] => atorvastatin-acid [periplasm]

264. atorvastatin-acid diffusion extracellular to periplasm (ATVACIDtex)
   atorvastatin-acid [extracellular space] <=> atorvastatin-acid [periplasm]

265. atorvastatin-acyl-glucuronide / G2 diffusion extracellular to periplasm (ATVACYLGLUCtex)
   atorvastatin-acyl-glucuronide / G2 [extracellular space] <=> atorvastatin-acyl-glucuronide / G2 [periplasm]

266. Glucuronate transport in via proton symport atorvastatin-acyl-glucuronide / G2, periplasmatic (ATVACYLGLUCt2pp)
   atorvastatin-acyl-glucuronide / G2 [periplasm] + H+ [periplasm] => atorvastatin-acyl-glucuronide / G2 [cytosol] + H+ [cytosol]

267. atorvastatin-ether-glucuronide -G1 diffusion extracellular to periplasm (ATVETHGLUCtex)
   atorvastatin-ether-glucuronide -G1 [extracellular space] <=> atorvastatin-ether-glucuronide -G1 [periplasm]

268. Glucuronate transport in via proton symport atorvastatin-ether-glucuronide -G1, periplasmatic (ATVETHGLUCt2pp)
   atorvastatin-ether-glucuronide -G1 [periplasm] + H+ [periplasm] => atorvastatin-ether-glucuronide -G1 [cytosol] + H+ [cytosol]

269. atorvastatin-lactone-ether-glucuronide / G3 diffusion extracellular to periplasm (ATVLACGLUCtex)
   atorvastatin-lactone-ether-glucuronide / G3 [extracellular space] <=> atorvastatin-lactone-ether-glucuronide / G3 [periplasm]

270. Glucuronate transport in via proton symport atorvastatin-lactone-ether-glucuronide / G3, periplasmatic (ATVLACGLUCt2pp)
   atorvastatin-lactone-ether-glucuronide / G3 [periplasm] + H+ [periplasm] => atorvastatin-lactone-ether-glucuronide / G3 [cytosol] + H+ [cytosol]

271. beta-glucuronidase reaction product export atorvastatin-lactone, periplasmatic (ATVLACtepp)
   atorvastatin-lactone [cytosol] => atorvastatin-lactone [periplasm]

272. atorvastatin-lactone diffusion extracellular to periplasm (ATVLACtex)
   atorvastatin-lactone [extracellular space] <=> atorvastatin-lactone [periplasm]

273. Bis-(P-Hydroxy-Phenyl)-Pyridyl-2-Methane Glucuronide diffusion extracellular to periplasm (BHPM_GLCtex)
   Bis-(P-Hydroxy-Phenyl)-Pyridyl-2-Methane Glucuronide [extracellular space] <=> Bis-(P-Hydroxy-Phenyl)-Pyridyl-2-Methane Glucuronide [periplasm]

274. Glucuronate transport in via proton symport Bis-(P-Hydroxy-Phenyl)-Pyridyl-2-Methane Glucuronide, periplasmatic (BHPM_GLCt2pp)
   Bis-(P-Hydroxy-Phenyl)-Pyridyl-2-Methane Glucuronide [periplasm] + H+ [periplasm] => Bis-(P-Hydroxy-Phenyl)-Pyridyl-2-Methane Glucuronide [cytosol] + H+ [cytosol]

275. beta-glucuronidase reaction product export (Bis-(P-Hydroxyphenyl)-Pyridyl-2-Methane, periplasmatic (BHPMtepp)
   (Bis-(P-Hydroxyphenyl)-Pyridyl-2-Methane [cytosol] => (Bis-(P-Hydroxyphenyl)-Pyridyl-2-Methane [periplasm]

276. (Bis-(P-Hydroxyphenyl)-Pyridyl-2-Methane diffusion extracellular to periplasm (BHPMtex)
   (Bis-(P-Hydroxyphenyl)-Pyridyl-2-Methane [extracellular space] <=> (Bis-(P-Hydroxyphenyl)-Pyridyl-2-Methane [periplasm]

277. beta-glucuronidase reaction product export BILR 355, periplasmatic (BILR_355tepp)
   BILR 355 [cytosol] => BILR 355 [periplasm]

278. BILR 355 diffusion extracellular to periplasm (BILR_355tex)
   BILR 355 [extracellular space] <=> BILR 355 [periplasm]

279. BILR M10 diffusion extracellular to periplasm (BILR_M10tex)
   BILR M10 [extracellular space] <=> BILR M10 [periplasm]

280. Glucuronate transport in via proton symport BILR M10, periplasmatic (BILR_M10t2pp)
   BILR M10 [periplasm] + H+ [periplasm] => BILR M10 [cytosol] + H+ [cytosol]

281. BILR M12 diffusion extracellular to periplasm (BILR_M12tex)
   BILR M12 [extracellular space] <=> BILR M12 [periplasm]

282. Glucuronate transport in via proton symport BILR M12, periplasmatic (BILR_M12t2pp)
   BILR M12 [periplasm] + H+ [periplasm] => BILR M12 [cytosol] + H+ [cytosol]

283. beta-glucuronidase reaction product export BILR M14, periplasmatic (BILR_M14tepp)
   BILR M14 [cytosol] => BILR M14 [periplasm]

284. BILR M14 diffusion extracellular to periplasm (BILR_M14tex)
   BILR M14 [extracellular space] <=> BILR M14 [periplasm]

285. BILR M15 diffusion extracellular to periplasm (BILR_M15tex)
   BILR M15 [extracellular space] <=> BILR M15 [periplasm]

286. Glucuronate transport in via proton symport BILR M15, periplasmatic (BILR_M15t2pp)
   BILR M15 [periplasm] + H+ [periplasm] => BILR M15 [cytosol] + H+ [cytosol]

287. BILR M16 diffusion extracellular to periplasm (BILR_M16tex)
   BILR M16 [extracellular space] <=> BILR M16 [periplasm]

288. Glucuronate transport in via proton symport BILR M16, periplasmatic (BILR_M16t2pp)
   BILR M16 [periplasm] + H+ [periplasm] => BILR M16 [cytosol] + H+ [cytosol]

289. beta-glucuronidase reaction product export BILR M7, periplasmatic (BILR_M7tepp)
   BILR M7 [cytosol] => BILR M7 [periplasm]

290. BILR M7 diffusion extracellular to periplasm (BILR_M7tex)
   BILR M7 [extracellular space] <=> BILR M7 [periplasm]

291. Bosentan Glucuronide diffusion extracellular to periplasm (BSN_GLCtex)
   Bosentan Glucuronide [extracellular space] <=> Bosentan Glucuronide [periplasm]

292. Glucuronate transport in via proton symport Bosentan Glucuronide, periplasmatic (BSN_GLCt2pp)
   Bosentan Glucuronide [periplasm] + H+ [periplasm] => Bosentan Glucuronide [cytosol] + H+ [cytosol]

293. beta-glucuronidase reaction product export Bosentan, periplasmatic (BSNtepp)
   Bosentan [cytosol] => Bosentan [periplasm]

294. Bosentan diffusion extracellular to periplasm (BSNtex)
   Bosentan [extracellular space] <=> Bosentan [periplasm]

295. Biotin diffusion extracellular to periplasm (BTNtex)
   Biotin [extracellular space] <=> Biotin [periplasm]

296. Biotin uptake via permease (reversible), periplasmatic (BTNT5rpp)
   Biotin [periplasm] <=> Biotin [cytosol]

297. butanesulfonate diffusion extracellular to periplasm (BUTSO3tex)
   butanesulfonate [extracellular space] <=> butanesulfonate [periplasm]

298. butanesulfonate transport via ABC system, periplasmatic (BUTSO3abcpp)
   ATP [cytosol] + butanesulfonate [periplasm] + H2O [cytosol] => ADP [cytosol] + butanesulfonate [cytosol] + H+ [cytosol] + phosphate [cytosol]

299. butyrate diffusion extracellular to periplasm (BUTtex)
   Butyrate [extracellular space] <=> Butyrate [periplasm]

300. Butyrate Transport via Proton Symport, Reversible, periplasmatic (BUTt2rpp)
   Butyrate [periplasm] + H+ [periplasm] <=> Butyrate [cytosol] + H+ [cytosol]

301. Benzamide transport via proton symport, periplasm (BZAMt2rpp)
   Benzamide [periplasm] + H+ [periplasm] <=> Benzamide [cytosol] + H+ [cytosol]

302. Benzoic Acid Glucuronide diffusion extracellular to periplasm (BZ_GLCtex)
   Benzoic Acid Glucuronide [extracellular space] <=> Benzoic Acid Glucuronide [periplasm]

303. Glucuronate transport in via proton symport Benzoic Acid Glucuronide, periplasmatic (BZ_GLCt2pp)
   Benzoic Acid Glucuronide [periplasm] + H+ [periplasm] => Benzoic Acid Glucuronide [cytosol] + H+ [cytosol]

304. beta-glucuronidase reaction product export Benzoate, periplasmatic (BZtepp)
   benzoate [cytosol] => benzoate [periplasm]

305. benzoate diffusion extracellular to periplasm (BZtex)
   benzoate [extracellular space] <=> benzoate [periplasm]

306. chenodeoxycholate diffusion extracellular to periplasm (C02528tex)
   chenodeoxycholate [extracellular space] <=> chenodeoxycholate [periplasm]

307. Bile acid transport, chenodeoxycholate, periplasmatic (BIACt2pp)
   chenodeoxycholate [periplasm] + H+ [periplasm] <=> chenodeoxycholate [cytosol] + H+ [cytosol]

308. calcium(2+) diffusion extracellular to periplasm (CA2tex), EC 3.6.3.8
   calcium(2+) [extracellular space] <=> calcium(2+) [periplasm]

309. Calcium transport via proton antiport, irreversible, periplasmatic (CAt4ipp)
   calcium(2+) [periplasm] + H+ [cytosol] => calcium(2+) [cytosol] + H+ [periplasm]

310. S-carboxy ibuprofen glucuronide diffusion extracellular to periplasm (CARIBUPGLU_Stex)
   S-carboxy ibuprofen glucuronide [extracellular space] <=> S-carboxy ibuprofen glucuronide [periplasm]

311. Glucuronate transport in via proton symport (in),S-carboxy ibuprofen glucuronide, periplasmatic (CARIBUPGLU_St2pp)
   S-carboxy ibuprofen glucuronide [periplasm] + H+ [periplasm] => S-carboxy ibuprofen glucuronide [cytosol] + H+ [cytosol]

312. beta-glucuronidase reaction product export,S-carboxy ibuprofen, periplasmatic (CARIBUP_Stepp)
   S-carboxy ibuprofen [cytosol] => S-carboxy ibuprofen [periplasm]

313. S-carboxy ibuprofen diffusion extracellular to periplasm (CARIBUP_Stex)
   S-carboxy ibuprofen [extracellular space] <=> S-carboxy ibuprofen [periplasm]

314. Cob(I)alamin diffusion extracellular to periplasm (CBL1tex)
   Cob(I)alamin [extracellular space] <=> Cob(I)alamin [periplasm]

315. Cob(1)alamin transport via ABC system, periplasmatic (CBL1abcpp), EC 3.6.3.33
   ATP [cytosol] + Cob(I)alamin [periplasm] + H2O [cytosol] => ADP [cytosol] + Cob(I)alamin [cytosol] + H+ [cytosol] + phosphate [cytosol]

316. Cobalamin secretion, periplasmatic (CBl1tepp)
   Cob(I)alamin [cytosol] => Cob(I)alamin [periplasm]

317. Cob(II)alamin diffusion extracellular to periplasm (CBL2tex)
   Cob(II)alamin [extracellular space] <=> Cob(II)alamin [periplasm]

318. Cob(II)alamin transport via ABC system, periplasmatic (CBL2abcpp)
   ATP [cytosol] + Cob(II)alamin [periplasm] + H2O [cytosol] => ADP [cytosol] + Cob(II)alamin [cytosol] + H+ [cytosol] + phosphate [cytosol]

319. Carbamazepine Glucuronide diffusion extracellular to periplasm (CBZ_GLCtex)
   Carbamazepine Glucuronide [extracellular space] <=> Carbamazepine Glucuronide [periplasm]

320. Glucuronate transport in via proton symport Carbamazepine Glucuronide, periplasmatic (CBZ_GLCt2pp)
   Carbamazepine Glucuronide [periplasm] + H+ [periplasm] => Carbamazepine Glucuronide [cytosol] + H+ [cytosol]

321. beta-glucuronidase reaction product export Carbamazepine, periplasmatic (CBZtepp)
   Carbamazepine [cytosol] => Carbamazepine [periplasm]

322. Carbamazepine diffusion extracellular to periplasm (CBZtex)
   Carbamazepine [extracellular space] <=> Carbamazepine [periplasm]

323. cadmium transport out via ABC system, periplasmatic (CD2abc1pp)
   ATP [cytosol] + Cadmium [cytosol] + H2O [cytosol] => ADP [cytosol] + Cadmium [periplasm] + H+ [cytosol] + phosphate [cytosol]

324. Cadmium diffusion extracellular to periplasm (CD2tex)
   Cadmium [extracellular space] <=> Cadmium [periplasm]

325. CD6168 Glucuronide diffusion extracellular to periplasm (CD6168_GLCtex)
   CD6168 Glucuronide [extracellular space] <=> CD6168 Glucuronide [periplasm]

326. Glucuronate transport in via proton symport CD6168 Glucuronide, periplasmatic (CD6168_GLCt2pp)
   CD6168 Glucuronide [periplasm] + H+ [periplasm] => CD6168 Glucuronide [cytosol] + H+ [cytosol]

327. beta-glucuronidase reaction product export CD6168, periplasmatic (CD6168tepp)
   CD6168 [cytosol] => CD6168 [periplasm]

328. CD6168 diffusion extracellular to periplasm (CD6168tex)
   CD6168 [extracellular space] <=> CD6168 [periplasm]

329. L-cysteinylglycine diffusion extracellular to periplasm (CGLYtex)
   L-cysteinylglycine [extracellular space] <=> L-cysteinylglycine [periplasm]

330. L-cysteinylglycine transport via ABC system, periplasmatic (CGLYabcpp)
   ATP [cytosol] + L-cysteinylglycine [periplasm] + H2O [cytosol] => ADP [cytosol] + L-cysteinylglycine [cytosol] + H+ [cytosol] + phosphate [cytosol]

331. Chloramphenicol 3-Glucuronide diffusion extracellular to periplasm (CHLPHNCL_GLCtex)
   Chloramphenicol 3-Glucuronide [extracellular space] <=> Chloramphenicol 3-Glucuronide [periplasm]

332. Glucuronate transport in via proton symport Chloramphenicol 3-Glucuronide, periplasmatic (CHLPHNCL_GLCt2pp)
   Chloramphenicol 3-Glucuronide [periplasm] + H+ [periplasm] => Chloramphenicol 3-Glucuronide [cytosol] + H+ [cytosol]

333. beta-glucuronidase reaction product export Chloramphenicol, periplasmatic (CHLPHNCLtepp)
   Chloramphenicol [cytosol] => Chloramphenicol [periplasm]

334. Chloramphenicol diffusion extracellular to periplasm (CHLPHNCLtex)
   Chloramphenicol [extracellular space] <=> Chloramphenicol [periplasm]

335. Cholate diffusion extracellular to periplasm (CHOLATEtex)
   Cholate [extracellular space] <=> Cholate [periplasm]

336. Bile acid transport, cholate, periplasmatic (BIACt1pp)
   Cholate [periplasm] + H+ [periplasm] <=> Cholate [cytosol] + H+ [cytosol]

337. Choline diffusion extracellular to periplasm (CHOLtex)
   Choline [extracellular space] <=> Choline [periplasm]

338. choline transport via proton symport, reversible, periplasmatic (CHLt2rpp)
   Choline [periplasm] + H+ [periplasm] <=> Choline [cytosol] + H+ [cytosol]

339. Citrate diffusion extracellular to periplasm (CITtex)
   Citrate [extracellular space] <=> Citrate [periplasm]

340. Citrate transport via succinate antiport, periplasmatic (CITt7pp)
   Citrate [periplasm] + Succinate [cytosol] <=> Citrate [cytosol] + Succinate [periplasm]

341. succinate transport via proton symport (2 H), periplasmatic (SUCCt2_2pp)
   2 H+ [periplasm] + Succinate [periplasm] => 2 H+ [cytosol] + Succinate [cytosol]

342. Succinate transport via diffusion, periplasmatic (SUCCtpp)
   Succinate [cytosol] <=> Succinate [periplasm]

343. Succintate transport via proton symport (3 H), periplasmatic (SUCCt2_3pp)
   3 H+ [periplasm] + Succinate [periplasm] => 3 H+ [cytosol] + Succinate [cytosol]

344. Succinate diffusion extracellular to periplasm (SUCCtex)
   Succinate [extracellular space] <=> Succinate [periplasm]

345. Carboxycelecoxib Glucuronide diffusion extracellular to periplasm (CLCXB_C_GLCtex)
   Carboxycelecoxib Glucuronide [extracellular space] <=> Carboxycelecoxib Glucuronide [periplasm]

346. Glucuronate transport in via proton symport Carboxycelecoxib Glucuronide, periplasmatic (CLCXB_C_GLCt2pp)
   Carboxycelecoxib Glucuronide [periplasm] + H+ [periplasm] => Carboxycelecoxib Glucuronide [cytosol] + H+ [cytosol]

347. beta-glucuronidase reaction product export Carboxycelecoxib, periplasmatic (CLCXB_Ctepp)
   Carboxycelecoxib [cytosol] => Carboxycelecoxib [periplasm]

348. Carboxycelecoxib diffusion extracellular to periplasm (CLCXB_Ctex)
   Carboxycelecoxib [extracellular space] <=> Carboxycelecoxib [periplasm]

349. Celecoxib Glucuronide diffusion extracellular to periplasm (CLCXB_GLCtex)
   Celecoxib Glucuronide [extracellular space] <=> Celecoxib Glucuronide [periplasm]

350. Glucuronate transport in via proton symport Celecoxib Glucuronide, periplasmatic (CLCXB_GLCt2pp)
   Celecoxib Glucuronide [periplasm] + H+ [periplasm] => Celecoxib Glucuronide [cytosol] + H+ [cytosol]

351. beta-glucuronidase reaction product export Celecoxib, periplasmatic (CLCXBtepp)
   Celecoxib [cytosol] => Celecoxib [periplasm]

352. Celecoxib diffusion extracellular to periplasm (CLCXBtex)
   Celecoxib [extracellular space] <=> Celecoxib [periplasm]

353. beta-glucuronidase reaction product export Clopidogrel Carboxylic Acid, periplasmatic (CLOBI_Ctepp)
   Clopidogrel Carboxylic Acid [cytosol] => Clopidogrel Carboxylic Acid [periplasm]

354. Clopidogrel Carboxylic Acid diffusion extracellular to periplasm (CLOBI_Ctex)
   Clopidogrel Carboxylic Acid [extracellular space] <=> Clopidogrel Carboxylic Acid [periplasm]

355. Clopidogrel Acyl-Beta-D-Glucuronide diffusion extracellular to periplasm (CLOBI_GLCtex)
   Clopidogrel Acyl-Beta-D-Glucuronide [extracellular space] <=> Clopidogrel Acyl-Beta-D-Glucuronide [periplasm]

356. Glucuronate transport in via proton symport Clopidogrel Acyl-Beta-D-Glucuronide, periplasmatic (CLOBI_GLCt2pp)
   Clopidogrel Acyl-Beta-D-Glucuronide [periplasm] + H+ [periplasm] => Clopidogrel Acyl-Beta-D-Glucuronide [cytosol] + H+ [cytosol]

357. Chloride diffusion extracellular to periplasm (CLtex)
   Chloride [extracellular space] <=> Chloride [periplasm]

358. Major Facilitator(MFS) TCDB:2.A.1.14.6, periplasmatic (r2137pp)
   Chloride [periplasm] <=> Chloride [cytosol]

359. carbon dioxide diffusion extracellular to periplasm (CO2tex)
   CO2 [extracellular space] <=> CO2 [periplasm]

360. CO2 Transporter via Diffusion, periplasmatic (CO2tpp)
   CO2 [periplasm] <=> CO2 [cytosol]

361. Co2+ diffusion extracellular to periplasm (COBALT2tex)
   Co2+ [extracellular space] <=> Co2+ [periplasm]

362. cobalt transport in/out via permease (no H+), periplasmatic (COBALTt5pp)
   Co2+ [cytosol] <=> Co2+ [periplasm]

363. L-Carnitine diffusion extracellular to periplasm (CRNtex)
   L-Carnitine [extracellular space] <=> L-Carnitine [periplasm]

364. Carnitine/butyrobetaine antiporter, periplasmatic (CRNt7pp)
   L-Carnitine [periplasm] + gamma-butyrobetaine [cytosol] <=> L-Carnitine [cytosol] + gamma-butyrobetaine [periplasm]

365. gamma-butyrobetaine diffusion extracellular to periplasm (GBBTNtex)
   gamma-butyrobetaine [extracellular space] <=> gamma-butyrobetaine [periplasm]

366. beta-glucuronidase reaction product export cerivastatin-M1, periplasmatic (CRVSM1tepp)
   cerivastatin-M1 [cytosol] => cerivastatin-M1 [periplasm]

367. cerivastatin-M1 diffusion extracellular to periplasm (CRVSM1tex)
   cerivastatin-M1 [extracellular space] <=> cerivastatin-M1 [periplasm]

368. beta-glucuronidase reaction product export cerivastatin-M23, periplasmatic (CRVSM23tepp)
   cerivastatin-M23 [cytosol] => cerivastatin-M23 [periplasm]

369. cerivastatin-M23 diffusion extracellular to periplasm (CRVSM23tex)
   cerivastatin-M23 [extracellular space] <=> cerivastatin-M23 [periplasm]

370. cytosine diffusion extracellular to periplasm (CSNtex)
   cytosine [extracellular space] <=> cytosine [periplasm]

371. cytosine transport in via proton symport, periplasmatic (CSNt2pp)
   cytosine [periplasm] + H+ [periplasm] => cytosine [cytosol] + H+ [cytosol]

372. crotonobetaine diffusion extracellular to periplasm (CTBTtex)
   crotonobetaine [extracellular space] <=> crotonobetaine [periplasm]

373. Crotonobetaine transport, periplasmatic (CTBTtpp)
   crotonobetaine [cytosol] => crotonobetaine [periplasm]

374. Cu2+ diffusion extracellular to periplasm (CU2tex)
   Cu2+ [extracellular space] <=> Cu2+ [periplasm]

375. Copper transport via ABC system, periplasmatic (Cuabcpp)
   ATP [cytosol] + Cu2+ [periplasm] + H2O [cytosol] => ADP [cytosol] + Cu2+ [cytosol] + H+ [cytosol] + phosphate [cytosol]

376. Copper export via ATPase, periplasmatic (Cut1pp)
   ATP [cytosol] + Cu2+ [cytosol] + H2O [cytosol] => ADP [cytosol] + Cu2+ [periplasm] + H+ [cytosol] + phosphate [cytosol]

377. cerivastatin-M1-glucuronide diffusion extracellular to periplasm (CVM1GLUCtex)
   cerivastatin-M1-glucuronide [extracellular space] <=> cerivastatin-M1-glucuronide [periplasm]